AGORA2 Staphylococcus aureus B53639: Pyrimidine synthesis
Organism: Staphylococcus aureus B53639
23 reactions and 14 genes.

- 2 ATP + L-glutamine + H2O + Bicarbonate -> 2 ADP + Carbamoyl phosphate + L-glutamate + 2 H+ + phosphate in the cytosol. Carbamoyl-Phosphate Synthase (Glutamine-Hydrolysing) (EC 6.3.5.5), encoded by 1157036.3.1104_4.peg or 1157036.3.1105_1.peg.
- L-aspartate + Carbamoyl phosphate -> N-Carbamoyl-L-aspartate + H+ + phosphate in the cytosol. aspartate carbamoyltransferase (EC 2.1.3.2), encoded by 1157036.3.1102_5.peg.
- (S)-dihydroorotate + H2O <-> N-Carbamoyl-L-aspartate + H+ in the cytosol. Dihydroorotase (EC 3.5.2.3), encoded by 1157036.3.1103_6.peg.
- ATP + L-glutamine + H2O + UTP -> ADP + CTP + L-glutamate + 2 H+ + phosphate in the cytosol. CTP Synthase (Glutamine) (EC 6.3.4.2), encoded by 1157036.3.2050_19.peg.
- (S)-dihydroorotate + Ubiquinone-8 -> Orotate + Ubiquinol-8 in the cytosol. dihydoorotic acid dehydrogenase (quinone8) (EC 1.3.5.2), encoded by 1157036.3.2511_12.peg.
- Orotate + 5-Phospho-alpha-D-ribose 1-diphosphate -> Orotidine 5-phosphate + Diphosphate in the cytosol. Orotidine-5-phosphate pyrophosphate phosphoribosyltransferase (EC 2.4.2.10), encoded by 1157036.3.1107_13.peg.
- H+ + Orotidine 5-phosphate -> CO2 + UMP in the cytosol. Orotidine-5-Phosphate Decarboxylase (EC 4.1.1.23), encoded by 1157036.3.1106_14.peg.
- (S)-dihydroorotate + Menaquinone 8 -> Menaquinol 8 + Orotate in the cytosol. dihydroorotic acid (menaquinone-8) (EC 1.3.5.2), encoded by 1157036.3.2511_12.peg.
- ATP + Uridine -> ADP + H+ + UMP in the cytosol. Uridine Kinase (ATP:Uridine) (EC 2.7.1.213, 2.7.1.48), encoded by U1E_RS11570.
- Cytidine + dCTP -> CMP + dCDP + H+ in the cytosol. cytidine kinase (dCTP:Cytidine) (EC 2.7.1.48), encoded by U1E_RS11570.
- Cytidine + dUTP -> CMP + dUDP + H+ in the cytosol. cytidine kinase (dUTP:Cytidine) (EC 2.7.1.48), encoded by U1E_RS11570.
- Cytidine + dATP -> CMP + dADP + H+ in the cytosol. cytidine kinase (dATP:Cytidine) (EC 2.7.1.48), encoded by U1E_RS11570.
- Cytidine + dGTP -> CMP + dGDP + H+ in the cytosol. cytidine kinase (dGTP:Cytidine) (EC 2.7.1.48), encoded by U1E_RS11570.
- Cytidine + dTTP -> CMP + dTDP + H+ in the cytosol. cytidine kinase (dTTP:Cytidine) (EC 2.7.1.48), encoded by U1E_RS11570.
- GTP + Uridine -> GDP + H+ + UMP in the cytosol. uridine kinase (GTP:Uridine) (EC 2.7.1.48), encoded by U1E_RS11570.
- ITP(3-) + Uridine -> H+ + IDP(3-) + UMP in the cytosol. uridine kinase (ITP:Uridine) (EC 2.7.1.48), encoded by U1E_RS11570.
- Uridine + UTP -> H+ + UDP + UMP in the cytosol. uridine kinase (UTP:Uridine) (EC 2.7.1.48), encoded by U1E_RS11570.
- dCTP + Uridine -> dCDP + H+ + UMP in the cytosol. uridine kinase (dCTP:Uridine) (EC 2.7.1.48), encoded by U1E_RS11570.
- dUTP + Uridine -> dUDP + H+ + UMP in the cytosol. uridine kinase (dUTP:Uridine) (EC 2.7.1.48), encoded by U1E_RS11570.
- dATP + Uridine -> dADP + H+ + UMP in the cytosol. uridine kinase (dATP:Uridine) (EC 2.7.1.48), encoded by U1E_RS11570.
- dGTP + Uridine -> dGDP + H+ + UMP in the cytosol. uridine kinase (dGTP:Uridine) (EC 2.7.1.48), encoded by U1E_RS11570.
- dTTP + Uridine -> dTDP + H+ + UMP in the cytosol. uridine kinase (dTTP:Uridine) (EC 2.7.1.48), encoded by U1E_RS11570.
- alpha-D-Ribose 5-phosphate + uracil <-> H2O + Pseudouridine 5-phosphate in the cytosol. yUMP synthetase (EC 4.2.1.70), encoded by (U1E_RS14775 and U1E_RS09910) or (unknown gene and U1E_RS09540 and unknown gene and U1E_RS12250 and U1E_RS10995 and unknown gene).

Genes: 1157036.3.1102_5.peg, 1157036.3.1104_4.peg, 1157036.3.1105_1.peg, 1157036.3.2050_19.peg, 1157036.3.2511_12.peg, 1157036.3.1103_6.peg, 1157036.3.1106_14.peg, 1157036.3.1107_13.peg, U1E_RS11570, U1E_RS14775, U1E_RS09910, U1E_RS09540, U1E_RS12250, U1E_RS10995